formaldehyde assimilation I (serine pathway) in an organism or community that the file does not name
Subsystem of agita_genomic (mishakula-group/Dechloromonas_agitata_GSM), a genome-scale metabolic model of an organism or community that the file does not name. It holds 11 reactions and 8 genes.

1. (S)-malate:NAD+ oxidoreductase (MDH), EC 1.1.1.37
   NAD-c0 + L-Malate-c0 <-> H+-c0 + NADH-c0 + Oxaloacetate-c0  (cytosol)
   Genes: NZ_KI912532_1_2234819_2233836
   KEGG R00342; MetaNetX MNXR101439

2. D-Glycerate:NAD+ 2-oxidoreductase (GLYCDH_1), EC 1.1.1.81
   NAD-c0 + Glycerate-c0 <-> H+-c0 + NADH-c0 + Hydroxypyruvate-c0  (cytosol)
   Genes: NZ_KI912532_1_240290_239343
   KEGG R01388; MetaNetX MNXR100325

3. 2-phospho-D-glycerate hydro-lyase (phosphoenolpyruvate-forming) (ENO), EC 4.2.1.11
   2-Phospho-D-glycerate-c0 <-> H2O-c0 + Phosphoenolpyruvate-c0  (cytosol)
   Genes: NZ_KI912532_1_2787620_2786340
   KEGG R00658; MetaNetX MNXR97932

4. phosphate:oxaloacetate carboxy-lyase (adding phosphate;phosphoenolpyruvate-forming) (PPC), EC 4.1.1.31
   H2O-c0 + CO2-c0 + Phosphoenolpyruvate-c0 -> Phosphate-c0 + H+-c0 + Oxaloacetate-c0  (cytosol)
   Genes: NZ_KI912532_1_2830554_2833274
   KEGG R00345; MetaNetX MNXR103096

5. 5,10-Methylenetetrahydrofolate:glycine hydroxymethyltransferase (GHMT), EC 2.1.2.1
   H2O-c0 + Glycine-c0 + 5-10-Methylenetetrahydrofolate <-> L-Serine-c0 + Tetrahydrofolate  (cytosol)
   Genes: NZ_KI912532_1_1529234_1530475
   KEGG R00945; MetaNetX MNXR100142

6. 5,10-methylenetetrahydromethanopterin:glycine hydroxymethyltransferase (rxn15964_c0), EC 2.1.2.1
   L-Serine-c0 + H4MPT-c0 -> H2O-c0 + Glycine-c0 + 5,10-Methylenetetrahydromethanopterin  (cytosol)
   Genes: NZ_KI912532_1_1529234_1530475 Closed in the default model.

7. 2,3-bisphospho-D-glycerate 2-phosphohydrolase (rxn01104_c0), EC 5.4.2.11, 3.1.3.13
   H2O-c0 + DPG-c0 -> Phosphate-c0 + 2 H+-c0 + 3-Phosphoglycerate-c0  (cytosol)

8. 2-Phospho-D-glycerate 2,3-phosphomutase (PGM), EC 5.4.2.12
   2-Phospho-D-glycerate-c0 <-> 3-Phosphoglycerate-c0  (cytosol)
   Genes: NZ_KI912532_1_602523_600925
   KEGG R01518; MetaNetX MNXR102547

9. 3-Phospho-D-erythronate hydro-lyase (rxn02936_c0), EC 4.2.1.11
   3-Phospho-D-erythronate <-> H2O-c0 + Phosphoenol-4-deoxy-3-tetrulosonate  (cytosol)
   Genes: NZ_KI912532_1_2787620_2786340
   KEGG R04206; MetaNetX MNXR108733

10. (S)-Malate:CoA ligase (ADP-forming) (rxn00934_c0), EC 6.2.1.9
   ATP-c0 + CoA-c0 + L-Malate-c0 -> Phosphate-c0 + ADP-c0 + Malyl-CoA  (cytosol)
   Genes: NZ_KI912532_1_1792599_1793756 and NZ_KI912532_1_1793771_1794661
   KEGG R01256; MetaNetX MNXR106887

11. D-Glycerate:NADP+ 2-oxidoreductase (GLYCOR_nadp), EC 1.1.1.81
   NADP-c0 + Glycerate-c0 -> H+-c0 + NADPH-c0 + Hydroxypyruvate-c0  (cytosol)
   Genes: NZ_KI912532_1_240290_239343
   KEGG R01392; MetaNetX MNXR100336 Closed in the default model.